One subsystem of AGORA2 Escherichia coli E482, a genome-scale metabolic model of Escherichia coli E482, version 2.01: 6 reactions and 6 genes.

reaction | equation | compartment | EC | gene rule | PMID
CMP-N-acetylneuraminate:alpha-N-acetylneuraminyl-2,3-beta-D-galactoside alpha-2,8-N-acetylneuraminyltransferase | CMP-N-acetyl-beta-neuraminate(2-) + alpha-N-acetylneuraminosyl-(2->3)-beta-D-galactosyl-(1->4)-beta-D-glucosylceramide(1-) <-> CMP + GD3 + H+ | cytosol | - | ERDG_RS20865 | -
CMP-N-acetylneuraminate:alpha-N-acetylneuraminyl-2,3-beta-D-galactoside alpha-2,8-N-acetylneuraminyltransferase | alpha-N-Acetylneuraminyl-2,3-beta-D-galactosyl-R + CMP-N-acetyl-beta-neuraminate(2-) <-> alpha-N-Acetylneuraminyl-2,8-alpha-N-acetylneuraminyl-2,3-beta-D- galactosyl-R + CMP + H+ | cytosol | - | ERDG_RS20865 | -
Acylneuraminyl hydrolase | N-acetylneuraminate + GT1b <-> GQ1 + H2O | cytosol | - | WP_000871504.1 | -
Acylneuraminyl hydrolase | N-acetylneuraminate + D-galactosyl-N-acylsphingosine + H+ <-> N-Acetylneuraminyl-Galactosylceramide + H2O | cytosol | - | WP_000871504.1 | -
D-Galactosyl-N-acetyl-D-galactosaminyl-(N-acetylneuraminyl)-D- galactosyl-D-glucosylceramide galactohydrolase | ganglioside GM1 + H2O <-> N-Acetyl-D-galactosaminyl-1,4-beta-N-acetylneuraminyl-2,3-alpha-D- galactosyl-1,4-beta-D-glucosylceramide + D-Galactose | cytosol | - | ERDG_RS21205 or WP_000177906.1 | -
UDP-alpha-D-galactose:D-galactosyl-(1->4)-beta-D-glucosyl-R 3-beta-galactosyltransferase | D-Galactosyl-1,4-beta-D-glucosyl-R + UDP-D-galactose(2-) <-> D-Galactosyl-1,3-beta-D-galactosyl-1,4-beta-D-glucosyl-R + H+ + UDP | cytosol | - | WP_000139654.1 or ERDG_RS05365 | -

Subsystem: N-glycan degradation